Aminosugar metabolism in Streptococcus pneumoniae GA17457
Subsystem of AGORA2 Streptococcus pneumoniae GA17457, a genome-scale metabolic model of Streptococcus pneumoniae GA17457, version 2.01. It holds 14 reactions and 18 genes.

reaction | equation | compartment | EC | gene rule | PMID
N-Acetylneuraminate lyase | N-acetylneuraminate -> N-acetyl-D-mannosamine + Pyruvate | cytosol | 4.1.3.3 | SPAR46_RS0103475 | -
N-Acetyl-D-Mannosamine Kinase | N-acetyl-D-mannosamine + ATP -> N-acetyl-D-mannosamine 6-phosphate(2-) + ADP + H+ | cytosol | 2.7.1.60 | SPAR46_RS13910 or SPAR46_RS11350 | -
N-acetylmannosamine 6-phosphate epimerase | N-acetyl-D-mannosamine 6-phosphate(2-) <-> N-acetyl-D-glucosamine 6-phosphate(2-) | cytosol | 5.1.3.9 | SPAR46_RS09775 or SPAR46_RS11390 | -
N-Acetylglucosamine-6-Phosphate Deacetylase | N-acetyl-D-glucosamine 6-phosphate(2-) + H2O -> Acetate + D-Glucosamine 6-phosphate | cytosol | 3.5.1.25 | SPAR46_RS13365 | -
Glucosamine-6-Phosphate Deaminase | D-Glucosamine 6-phosphate + H2O -> D-Fructose 6-phosphate + Ammonium | cytosol | 3.5.99.6 | SPAR46_RS10115 | -
Glutamine-Fructose-6-Phosphate Transaminase | D-Fructose 6-phosphate + L-glutamine -> D-Glucosamine 6-phosphate + L-glutamate | cytosol | 2.6.1.16 | 760787.3.266.peg | -
UDP-N-acetyl-D-glucosamine 2-epimerase (Hydrolysis) | H2O + UDP-N-acetyl-alpha-D-glucosamine(2-) <-> N-acetyl-D-mannosamine + H+ + UDP | cytosol | 3.2.1.183, 5.1.3.14, 5.1.3.7 | SPAR46_RS05410 | -
Hexosaminidase | N,N-diacetylchitobiose + H2O <-> 2 N-acetyl-D-glucosamine | cytosol | 3.2.1.52 | SPAR46_RS04180 | -
CMP Sialic Acid Synthase | N-acetylneuraminate + CTP -> CMP-N-acetyl-beta-neuraminate(2-) + Diphosphate | cytosol | 2.7.7.43 | SPAR46_RS10265 | -
UDP-N-Acetylglucosamine Diphosphorylase | N-Acetyl-D-glucosamine 1-phosphate + H+ + UTP -> Diphosphate + UDP-N-acetyl-alpha-D-glucosamine(2-) | cytosol | 2.7.7.23 | 760787.3.990_5_4.peg | -
UDP-N-acetylglucosamine 2-epimerase | UDP-N-acetyl-alpha-D-glucosamine(2-) <-> UDP-N-acetyl-D-mannosamine | cytosol | 5.1.3.14 | SPAR46_RS05410 | -
beta-1,4-N-acetylmannosaminyltransferase | UDP-N-acetyl-D-mannosamine + Undecaprenyl diphospho N-acetyl-glucosamine <-> N-Acetyl-beta-D-mannosaminyl-1,4-N-acetyl-D- glucosaminyldiphosphoundecaprenol + H+ + UDP | cytosol | 2.4.1.187 | SPAR46_RS05385 | -
UDP-N-Acetylglucosamine 4-Epimerase | UDP-N-acetyl-alpha-D-glucosamine(2-) <-> UDP-N-acetyl-D-galactosamine(2-) | cytosol | 5.1.3.7 | SPAR46_RS12145 or SPAR46_RS11060 or SPAR46_RS12330 | -
UDP-N-acetylglucosamine 1-carboxyvinyltransferase (EC 2.5.1.7) | Phosphoenolpyruvate + UDP-N-acetyl-alpha-D-glucosamine(2-) <-> phosphate + UDP-N-acetyl-3-O-(1-carboxyvinyl)-D-glucosamine | cytosol | 2.5.1.7 | SPAR46_RS12860 or SPAR46_RS08785 | -

Genes: SPAR46_RS0103475, SPAR46_RS13365, SPAR46_RS04180, SPAR46_RS09775, SPAR46_RS11390, SPAR46_RS13910, SPAR46_RS11350, SPAR46_RS10265, SPAR46_RS10115, 760787.3.266.peg, SPAR46_RS05385, SPAR46_RS05410, SPAR46_RS12145, SPAR46_RS11060, SPAR46_RS12330, SPAR46_RS12860, SPAR46_RS08785, 760787.3.990_5_4.peg